One subsystem of EMBL GEMs Glutamicibacter arilaitensis KLBMP 5180, a genome-scale metabolic model of Glutamicibacter arilaitensis KLBMP 5180: 3 reactions and 1 gene.
The model file names no subsystems; reactions are grouped by the subsystem or pathway that their identifiers have in BiGG, VMH, KEGG or MetaCyc, so a group may be only a fragment of its pathway.

reaction | equation | compartment | EC | gene rule | PMID
FmnRD dependent monooxygenase  methanesulfonate | Methanesulfonate + O2 + Flavin mononucleotide reduced -> Formaldehyde + FMN + H+ + H2O + Sulfite | cytosol | - | WP_060700436.1 | -
FMN dependent monooxygenase  hexanesulfonate | O2 + Flavin mononucleotide reduced + Hexanesulfonate -> FMN + H+ + H2O + Sulfite + Hexanal | cytosol | - | WP_060700436.1 | -
FMN dependent monooxygenase  taurine | O2 + Taurine + Flavin mononucleotide reduced -> FMN + H+ + H2O + Sulfite + Aminoacetaldehyde | cytosol | - | WP_060700436.1 | -

Subsystem: Phosphate and sulfur